One subsystem of Model Exported from COBRA Toolbox (hongzhonglu/yeast_GEM_multi_omics_analysis), a genome-scale metabolic model of Saccharomyces cerevisiae S288C: 19 reactions and 13 genes.

1. 2-deoxy-D-arabino-heptulosonate 7-phosphate synthetase
   D-erythrose 4-phosphate + H2O + phosphoenolpyruvate => 7-phospho-2-dehydro-3-deoxy-D-arabino-heptonic acid + phosphate  (cytoplasm)
   Genes: ARO3 or ARO4

2. 3-deoxy-D-arabino-heptulosonate 7-phosphate synthetase
   D-erythrose 4-phosphate + H2O + phosphoenolpyruvate => 7-phospho-2-dehydro-3-deoxy-D-arabino-heptonic acid + phosphate  (cytoplasm)
   Genes: ARO4 or ARO3

3. 3-dehydroquinate synthase
   7-phospho-2-dehydro-3-deoxy-D-arabino-heptonic acid => 3-dehydroquinate + phosphate  (cytoplasm)
   Genes: ARO1

4. 3-dehydroquinate dehydratase
   3-dehydroquinate => 3-dehydroshikimate + H2O  (cytoplasm)
   Genes: ARO1

5. shikimate dehydrogenase
   3-dehydroshikimate + H+ + NADPH => NADP(+) + shikimate  (cytoplasm)
   Genes: ARO1

6. prephenate dehydrogenase (NADP)
   NADP(+) + prephenate => 3-(4-hydroxyphenyl)pyruvate + carbon dioxide + NADPH  (cytoplasm)
   Genes: TYR1

7. tyrosine transaminase
   3-(4-hydroxyphenyl)pyruvate + L-alanine <=> L-tyrosine + pyruvate  (cytoplasm)
   Genes: ARO9

8. phenylalanine transaminase
   L-phenylalanine + pyruvate <=> keto-phenylpyruvate + L-alanine  (cytoplasm)
   Genes: ARO9
   Note: MetaNetX ID curated (PR #220) | KEGG ID curated (PR #220)

9. tryptophan transaminase
   keto-phenylpyruvate + L-tryptophan => indole-3-pyruvate + L-phenylalanine  (cytoplasm)
   Genes: ARO9

10. shikimate kinase
   ATP + shikimate => 3-phosphoshikimic acid + ADP + H+  (cytoplasm)
   Genes: ARO1

11. 3-phosphoshikimate 1-carboxyvinyltransferase
   3-phosphoshikimic acid + phosphoenolpyruvate => 5-O-(1-carboxyvinyl)-3-phosphoshikimic acid + phosphate  (cytoplasm)
   Genes: ARO1

12. chorismate synthase
   5-O-(1-carboxyvinyl)-3-phosphoshikimic acid => chorismate + phosphate  (cytoplasm)
   Genes: ARO2

13. anthranilate synthase
   chorismate + L-glutamine => anthranilate + H+ + L-glutamate + pyruvate  (cytoplasm)
   Genes: TRP2 and TRP3

14. anthranilate phosphoribosyltransferase
   anthranilate + PRPP => diphosphate + N-(5-phospho-beta-D-ribosyl)anthranilate  (cytoplasm)
   Genes: TRP4

15. phosphoribosylanthranilate isomerase
   N-(5-phospho-beta-D-ribosyl)anthranilate => 1-(2-carboxyphenylamino)-1-deoxy-D-ribulose 5-phosphate  (cytoplasm)
   Genes: TRP1

16. indole-3-glycerol-phosphate synthase
   1-(2-carboxyphenylamino)-1-deoxy-D-ribulose 5-phosphate + H+ => 1-C-(indol-3-yl)glycerol 3-phosphate + carbon dioxide + H2O  (cytoplasm)
   Genes: TRP3

17. tryptophan synthase (indoleglycerol phosphate)
   1-C-(indol-3-yl)glycerol 3-phosphate + L-serine => glyceraldehyde 3-phosphate + H2O + L-tryptophan  (cytoplasm)
   Genes: TRP5

18. chorismate mutase
   chorismate => prephenate  (cytoplasm)
   Genes: ARO7

19. prephenate dehydratase
   H+ + prephenate => carbon dioxide + H2O + keto-phenylpyruvate  (cytoplasm)
   Genes: PHA2
   Note: MetaNetX ID curated (PR #220)

Genes: ARO3, ARO4, ARO1, TRP4, TRP2, TRP3, ARO7, ARO2, TRP1, PHA2, TYR1, TRP5, ARO9

Subsystem: Phenylalanine, tyrosine and tryptophan biosynthesis